Transport, periplasmatic in Acinetobacter baumannii AB 2008 15 70 (part 2 of 2)
Subsystem of AGORA2 Acinetobacter baumannii AB 2008 15 70, a genome-scale metabolic model of Acinetobacter baumannii AB 2008 15 70, version 2.01. It holds 301 reactions.

- Glycylproline [extracellular space] <-> Glycylproline [periplasm]. Glycylproline diffusion extracellular to periplasm, no gene assigned.
- ATP [cytosol] + Glycylproline [periplasm] + H2O [cytosol] -> ADP [cytosol] + Glycylproline [cytosol] + H+ [cytosol] + phosphate [cytosol]. Glycyl-L-proline transport via ABC system, periplasmatic, no gene assigned.
- Glycyl-L-tyrosine [extracellular space] <-> Glycyl-L-tyrosine [periplasm]. Glycyl-L-tyrosine diffusion extracellular to periplasm, no gene assigned.
- ATP [cytosol] + Glycyl-L-tyrosine [periplasm] + H2O [cytosol] -> ADP [cytosol] + Glycyl-L-tyrosine [cytosol] + H+ [cytosol] + phosphate [cytosol]. Glycyl-L-tyrosine transport via ABC system, periplasmatic, no gene assigned.
- Glycine [extracellular space] <-> Glycine [periplasm]. Glycine diffusion extracellular to periplasm, no gene assigned.
- Glycine [periplasm] + H+ [periplasm] <-> Glycine [cytosol] + H+ [cytosol]. Glycine Reversible Transport via Proton Symport, periplasmatic, no gene assigned.
- H2O [extracellular space] <-> H2O [periplasm]. Water diffusion extracellular to periplasm, no gene assigned.
- H2O [periplasm] <-> H2O [cytosol]. H2O Transport via Diffusion, periplasmatic, no gene assigned.
- Malonate [extracellular space] <-> Malonate [periplasm]. Malonate diffusion extracellular to periplasm, no gene assigned.
- Malonate [periplasm] + Sodium [periplasm] <-> Malonate [cytosol] + Sodium [cytosol]. Transport of malonate [extraorganism-cytosol](secondary symport), periplasmatic, no gene assigned.
- Hexadecanoate (n-C16:0) [extracellular space] <-> Hexadecanoate (n-C16:0) [periplasm]. Hexadecanoate (n-C16:0) diffusion extracellular to periplasm, no gene assigned.
- H+ [periplasm] + Hexadecanoate (n-C16:0) [periplasm] -> H+ [cytosol] + Hexadecanoate (n-C16:0) [cytosol]. Hexadecanoate transport via proton symport, periplasmatic, no gene assigned.
- hexanesulfonate [extracellular space] <-> hexanesulfonate [periplasm]. hexanesulfonate diffusion extracellular to periplasm, no gene assigned.
- ATP [cytosol] + H2O [cytosol] + hexanesulfonate [periplasm] -> ADP [cytosol] + H+ [cytosol] + hexanesulfonate [cytosol] + phosphate [cytosol]. hexanesulfonate transport via ABC system, periplasmatic, no gene assigned.
- L-histidine [extracellular space] <-> L-histidine [periplasm]. L-histidine diffusion extracellular to periplasm, no gene assigned.
- L-histidine [cytosol] <-> L-histidine [periplasm]. Transport of L-Histidine by Y+ Transporter, periplasmatic, no gene assigned.
- ATP [cytosol] + H2O [cytosol] + L-histidine [periplasm] -> ADP [cytosol] + H+ [cytosol] + L-histidine [cytosol] + phosphate [cytosol]. L-histidine transport via ABC system, periplasmatic (EC 3.6.3.21), no gene assigned.
- H+ [periplasm] + L-histidine [periplasm] -> H+ [cytosol] + L-histidine [cytosol]. L histidine transport in via proton symport, periplasmatic, no gene assigned.
- Hypoxanthine [extracellular space] <-> Hypoxanthine [periplasm]. Hypoxanthine diffusion extracellular to periplasm, no gene assigned.
- Hypoxanthine [periplasm] <-> Hypoxanthine [cytosol]. Hypoxanthine Transport, periplasmatic, no gene assigned.
- H+ [extracellular space] <-> H+ [periplasm]. proton diffusion extracellular to periplasm, no gene assigned.
- L-isoleucine [extracellular space] <-> L-isoleucine [periplasm]. L-isoleucine diffusion extracellular to periplasm, no gene assigned.
- H+ [periplasm] + L-isoleucine [periplasm] <-> H+ [cytosol] + L-isoleucine [cytosol]. L-isoleucine reversible transport via proton symport, periplasmatic, no gene assigned.
- Isethionic acid [extracellular space] <-> Isethionic acid [periplasm]. Isethionic acid diffusion extracellular to periplasm, no gene assigned.
- ATP [cytosol] + H2O [cytosol] + Isethionic acid [periplasm] -> ADP [cytosol] + H+ [cytosol] + Isethionic acid [cytosol] + phosphate [cytosol]. isethionate transport via ABC system, periplasmatic, no gene assigned.
- D-lactate [extracellular space] <-> D-lactate [periplasm]. D-lactate diffusion extracellular to periplasm, no gene assigned.
- H+ [periplasm] + D-lactate [periplasm] <-> H+ [cytosol] + D-lactate [cytosol]. D-Lactate Transport via Proton Symport, periplasmatic, no gene assigned.
- L-lactate [extracellular space] <-> L-lactate [periplasm]. L-lactate diffusion extracellular to periplasm, no gene assigned.
- H+ [periplasm] + L-lactate [periplasm] <-> H+ [cytosol] + L-lactate [cytosol]. L-Lactate Reversible Transport via Proton Symport, periplasmatic, no gene assigned.
- L-cysteate(1-) [extracellular space] <-> L-cysteate(1-) [periplasm]. L-cysteate(1-) diffusion extracellular to periplasm, no gene assigned.
- L-cysteate(1-) [periplasm] + ATP [cytosol] + H2O [cytosol] -> L-cysteate(1-) [cytosol] + ADP [cytosol] + H+ [cytosol] + phosphate [cytosol]. L-cysteate transport via ABC system, periplasmatic, no gene assigned.
- L-leucine [extracellular space] <-> L-leucine [periplasm]. L-leucine diffusion extracellular to periplasm, no gene assigned.
- H+ [periplasm] + L-leucine [periplasm] <-> H+ [cytosol] + L-leucine [cytosol]. L-leucine reversible transport via proton symport, periplasmatic, no gene assigned.
- L-lysine [extracellular space] <-> L-lysine [periplasm]. L-lysine diffusion extracellular to periplasm, no gene assigned.
- H+ [periplasm] + L-lysine [cytosol] -> H+ [cytosol] + L-lysine [periplasm]. L-lysine transport out via proton antiport (cytoplasm to extracellular), periplasmatic, no gene assigned.
- Maltose [extracellular space] <-> Maltose [periplasm]. Maltose diffusion extracellular to periplasm, no gene assigned.
- Maltose [periplasm] + Phosphoenolpyruvate [cytosol] -> Maltose 6-phosphate [cytosol] + Pyruvate [cytosol]. maltose transport via PEP:Pyr PTS, periplasmatic, no gene assigned.
- L-malate [extracellular space] <-> L-malate [periplasm]. (S)-malate(2-) diffusion extracellular to periplasm, no gene assigned.
- 2 H+ [periplasm] + L-malate [periplasm] -> 2 H+ [cytosol] + L-malate [cytosol]. Malate transport via proton symport (2 H), periplasmatic, no gene assigned.
- H+ [periplasm] + L-malate [periplasm] <-> H+ [cytosol] + L-malate [cytosol]. L-malate reversible transport via proton symport, periplasmatic, no gene assigned.
- D-Mannose [extracellular space] <-> D-Mannose [periplasm]. D-Mannose diffusion extracellular to periplasm, no gene assigned.
- D-Mannose [periplasm] + Phosphoenolpyruvate [cytosol] -> D-Mannose 6-phosphate [cytosol] + Pyruvate [cytosol]. D-mannose transport via PEP:Pyr PTS, periplasmatic, no gene assigned.
- methanol [extracellular space] <-> methanol [periplasm]. methanol diffusion extracellular to periplasm, no gene assigned.
- methanol [periplasm] <-> methanol [cytosol]. Methanol Diffusion, periplasmatic, no gene assigned.
- L-methionyl-L-alanine [extracellular space] <-> L-methionyl-L-alanine [periplasm]. L-methionyl-L-alanine diffusion extracellular to periplasm, no gene assigned.
- ATP [cytosol] + H2O [cytosol] + L-methionyl-L-alanine [periplasm] -> ADP [cytosol] + H+ [cytosol] + L-methionyl-L-alanine [cytosol] + phosphate [cytosol]. L-methionyl-L-alanine transport via ABC system, periplasmatic, no gene assigned.
- L-methionine-R-sulfoxide [extracellular space] <-> L-methionine-R-sulfoxide [periplasm]. L-methionine-R-sulfoxide diffusion extracellular to periplasm, no gene assigned.
- ATP [cytosol] + H2O [cytosol] + L-methionine-R-sulfoxide [periplasm] -> ADP [cytosol] + H+ [cytosol] + L-methionine-R-sulfoxide [cytosol] + phosphate [cytosol]. L-methionine R-oxide transport via ABC system, periplasmatic, no gene assigned.
- L-Methionine Sulfoxide [extracellular space] <-> L-Methionine Sulfoxide [periplasm]. L-Methionine Sulfoxide diffusion extracellular to periplasm, no gene assigned.
- ATP [cytosol] + H2O [cytosol] + L-Methionine Sulfoxide [periplasm] -> ADP [cytosol] + H+ [cytosol] + L-Methionine Sulfoxide [cytosol] + phosphate [cytosol]. L-methionine S-oxide transport via ABC system, periplasmatic, no gene assigned.
- D-Methionine [extracellular space] <-> D-Methionine [periplasm]. D-Methionine diffusion extracellular to periplasm, no gene assigned.
- ATP [cytosol] + H2O [cytosol] + D-Methionine [periplasm] -> ADP [cytosol] + H+ [cytosol] + D-Methionine [cytosol] + phosphate [cytosol]. D-methionine transport via ABC system, periplasmatic, no gene assigned.
- L-methionine [extracellular space] <-> L-methionine [periplasm]. L-methionine diffusion extracellular to periplasm, no gene assigned.
- ATP [cytosol] + H2O [cytosol] + L-methionine [periplasm] -> ADP [cytosol] + H+ [cytosol] + L-methionine [cytosol] + phosphate [cytosol]. L-methionine transport via ABC system, periplasmatic, no gene assigned.
- magnesium [extracellular space] <-> magnesium [periplasm]. magnesium diffusion extracellular to periplasm, no gene assigned.
- ATP [cytosol] + H2O [cytosol] + magnesium [periplasm] -> ADP [cytosol] + H+ [cytosol] + magnesium [cytosol] + phosphate [cytosol]. magnesium transport via ABC system, periplasmatic, no gene assigned.
- magnesium [cytosol] <-> magnesium [periplasm]. magnesium transport in/out via permease (no H+), periplasmatic, no gene assigned.
- Menaquinone 8 [cytosol] <-> Menaquinone 8 [periplasm]. Menaquinone Secretion/ Uptake (Menaquinone 8), periplasmatic, no gene assigned.
- Menaquinone 8 [extracellular space] <-> Menaquinone 8 [periplasm]. Menaquinone 8 diffusion extracellular to periplasm, no gene assigned.
- Mn2+ [extracellular space] <-> Mn2+ [periplasm]. Mn2+ diffusion extracellular to periplasm, no gene assigned.
- H+ [periplasm] + Mn2+ [periplasm] -> H+ [cytosol] + Mn2+ [cytosol]. manganese transport in via proton symport, periplasmatic, no gene assigned.
- D-Mannitol [extracellular space] <-> D-Mannitol [periplasm]. D-Mannitol diffusion extracellular to periplasm, no gene assigned.
- D-Mannitol [periplasm] + Phosphoenolpyruvate [cytosol] -> D-Mannitol 1-phosphate [cytosol] + Pyruvate [cytosol]. mannitol transport via PEP:Pyr PTS, periplasmatic, no gene assigned.
- 3-(n-Morpholino)Propanesulfonic Acid [extracellular space] <-> 3-(n-Morpholino)Propanesulfonic Acid [periplasm]. 3-(n-Morpholino)Propanesulfonic Acid diffusion extracellular to periplasm, no gene assigned.
- ATP [cytosol] + H2O [cytosol] + 3-(n-Morpholino)Propanesulfonic Acid [periplasm] -> ADP [cytosol] + H+ [cytosol] + 3-(n-Morpholino)Propanesulfonic Acid [cytosol] + phosphate [cytosol]. MOPS transport via ABC system, periplasmatic, no gene assigned.
- methanesulfonate [extracellular space] <-> methanesulfonate [periplasm]. methanesulfonate diffusion extracellular to periplasm, no gene assigned.
- ATP [cytosol] + H2O [cytosol] + methanesulfonate [periplasm] -> ADP [cytosol] + H+ [cytosol] + methanesulfonate [cytosol] + phosphate [cytosol]. methanesulfonate transport via ABC system (periplasm), periplasmatic, no gene assigned.
- Sodium [extracellular space] <-> Sodium [periplasm]. Sodium diffusion extracellular to periplasm, no gene assigned.
- Nicotinate [extracellular space] <-> Nicotinate [periplasm]. Nicotinate diffusion extracellular to periplasm, no gene assigned.
- Nicotinate [periplasm] -> Nicotinate [cytosol]. Uptake of Nicotinic Acid , periplasmatic, no gene assigned.
- Nitrosochloramphenicol [extracellular space] <-> Nitrosochloramphenicol [periplasm]. Nitrosochloramphenicol diffusion extracellular to periplasm, no gene assigned.
- Nitrosochloramphenicol [periplasm] <-> Nitrosochloramphenicol [cytosol]. Nitrosochloramphenicol transport, reversible, hypothetical reaction, periplasmatic, no gene assigned.
- Ammonium [periplasm] <-> Ammonium [cytosol]. Transport of Ammonium ion, periplasmatic, no gene assigned.
- Ammonium [extracellular space] <-> Ammonium [periplasm]. Ammonium diffusion extracellular to periplasm, no gene assigned.
- NMN [extracellular space] <-> NMN [periplasm]. NMN diffusion extracellular to periplasm, no gene assigned.
- NMN [periplasm] -> NMN [cytosol]. NMN permease, periplasmatic, no gene assigned.
- Nitrite [extracellular space] <-> Nitrite [periplasm]. Nitrite diffusion extracellular to periplasm, no gene assigned.
- Nitrate [extracellular space] <-> Nitrate [periplasm]. Nitrate diffusion extracellular to periplasm, no gene assigned.
- ATP [cytosol] + H2O [cytosol] + Nitrate [periplasm] -> ADP [cytosol] + H+ [cytosol] + Nitrate [cytosol] + phosphate [cytosol]. nitrate transport via ABC system, periplasmatic (EC 3.6.3.26), no gene assigned.
- H+ [periplasm] + Nitrate [periplasm] -> H+ [cytosol] + Nitrate [cytosol]. nitrate transport in via proton symport, periplasmatic, no gene assigned.
- Nitrazepam, Benzalin, Neozepam [extracellular space] <-> Nitrazepam, Benzalin, Neozepam [periplasm]. Nitrazepam, Benzalin, Neozepam diffusion extracellular to periplasm, no gene assigned.
- Nitrazepam, Benzalin, Neozepam [periplasm] <-> Nitrazepam, Benzalin, Neozepam [cytosol]. Nitrazepam transport, reversible, hypothetical reaction, periplasmatic, no gene assigned.
- O2 [periplasm] -> O2 [cytosol]. O2 transport in via diffusion, periplasmatic, no gene assigned.
- O2 [extracellular space] <-> O2 [periplasm]. O2 diffusion extracellular to periplasm, no gene assigned.
- octadecanoate (n-C18:0) [extracellular space] <-> octadecanoate (n-C18:0) [periplasm]. octadecanoate (n-C18:0) diffusion extracellular to periplasm, no gene assigned.
- H+ [periplasm] + octadecanoate (n-C18:0) [periplasm] -> H+ [cytosol] + octadecanoate (n-C18:0) [cytosol]. Octadecanoate transport via proton symport, periplasmatic, no gene assigned.
- oxalate(2-) [cytosol] -> oxalate(2-) [periplasm]. Oxalate secretion by diffusion, periplasmatic, no gene assigned.
- oxalate(2-) [extracellular space] <-> oxalate(2-) [periplasm]. oxalate(2-) diffusion extracellular to periplasm, no gene assigned.
- phenylacetate [extracellular space] <-> phenylacetate [periplasm]. phenylacetate diffusion extracellular to periplasm, no gene assigned.
- H+ [periplasm] + phenylacetate [periplasm] <-> H+ [cytosol] + phenylacetate [cytosol]. phenylacetate transport in via proton symporter, periplasmatic, no gene assigned.
- Protoheme [extracellular space] <-> Protoheme [periplasm]. Protoheme diffusion extracellular to periplasm, no gene assigned.
- ATP [cytosol] + H2O [cytosol] + Protoheme [periplasm] -> ADP [cytosol] + H+ [cytosol] + Protoheme [cytosol] + phosphate [cytosol]. Heme transport via ABC system, periplasmatic, no gene assigned.
- L-phenylalanine [extracellular space] <-> L-phenylalanine [periplasm]. L-phenylalanine diffusion extracellular to periplasm, no gene assigned.
- H+ [periplasm] + L-phenylalanine [periplasm] -> H+ [cytosol] + L-phenylalanine [cytosol]. L-phenylalanine transport via proton symport, periplasmatic, no gene assigned.
- L-phenylalanine [periplasm] <-> L-phenylalanine [cytosol]. Transport of L-Phenylalanine  via Diffusion, periplasmatic, no gene assigned.
- keto-phenylpyruvate [extracellular space] <-> keto-phenylpyruvate [periplasm]. keto-phenylpyruvate diffusion extracellular to periplasm, no gene assigned.
- H+ [periplasm] + keto-phenylpyruvate [periplasm] <-> H+ [cytosol] + keto-phenylpyruvate [cytosol]. Phenylpyruvate transport in via proton symport reversible, periplasmatic, no gene assigned.
- Pimelate [extracellular space] <-> Pimelate [periplasm]. Pimelate diffusion extracellular to periplasm, no gene assigned.
- Pimelate [periplasm] <-> Pimelate [cytosol]. pimelate transport via diffusion, reversible, periplasmatic, no gene assigned.
- ATP [cytosol] + H2O [cytosol] + phosphate [periplasm] -> ADP [cytosol] + H+ [cytosol] + 2 phosphate [cytosol]. phosphate transport via ABC system, periplasmatic, no gene assigned.
- H+ [periplasm] + phosphate [periplasm] -> H+ [cytosol] + phosphate [cytosol]. PIt6b irreversible, periplasmatic, no gene assigned.
- 3 Sodium [periplasm] + phosphate [periplasm] -> 3 Sodium [cytosol] + phosphate [cytosol]. PIt7ir, periplasmatic, no gene assigned.
- phosphate [extracellular space] <-> phosphate [periplasm]. hydrogenphosphate diffusion extracellular to periplasm, no gene assigned.
- (R)-Pantothenate [extracellular space] <-> (R)-Pantothenate [periplasm]. (R)-Pantothenate diffusion extracellular to periplasm, no gene assigned.
- Sodium [periplasm] + (R)-Pantothenate [periplasm] -> Sodium [cytosol] + (R)-Pantothenate [cytosol]. Pantothenate sodium symporter, periplasmatic, no gene assigned.
- H+ [cytosol] + Diphosphate [cytosol] -> H+ [periplasm] + Diphosphate [periplasm]. Diphosphate export via proton symport, periplasmatic, no gene assigned.
- Diphosphate [extracellular space] <-> Diphosphate [periplasm]. Diphosphate diffusion extracellular to periplasm, no gene assigned.
- L-proline [extracellular space] <-> L-proline [periplasm]. L-proline diffusion extracellular to periplasm, no gene assigned.
- L-proline [periplasm] <-> L-proline [cytosol]. Transport of Proline via Pat4, periplasmatic, no gene assigned.
- ATP [cytosol] + H2O [cytosol] + L-proline [periplasm] -> ADP [cytosol] + H+ [cytosol] + phosphate [cytosol] + L-proline [cytosol]. L-proline transport via ABC system, periplasmatic, no gene assigned.
- H+ [periplasm] + L-proline [periplasm] -> H+ [cytosol] + L-proline [cytosol]. L proline transport in via proton symport, periplasmatic, no gene assigned.
- Sodium [periplasm] + L-proline [periplasm] -> Sodium [cytosol] + L-proline [cytosol]. Na+/Proline-L Symporter, periplasmatic, no gene assigned.
- Riboflavin [extracellular space] <-> Riboflavin [periplasm]. Riboflavin diffusion extracellular to periplasm, no gene assigned.
- H+ [periplasm] + Riboflavin [periplasm] <-> H+ [cytosol] + Riboflavin [cytosol]. riboflavin transport in via proton symport reversible, periplasmatic, no gene assigned.
- Salicin [extracellular space] <-> Salicin [periplasm]. Salicin diffusion extracellular to periplasm, no gene assigned.
- Phosphoenolpyruvate [cytosol] + Salicin [periplasm] -> Pyruvate [cytosol] + Salicin 6-phosphate [cytosol]. salicin transport via PEP:Pyr PTS, periplasmatic, no gene assigned.
- D-glucitol [extracellular space] <-> D-glucitol [periplasm]. D-glucitol diffusion extracellular to periplasm, no gene assigned.
- Phosphoenolpyruvate [cytosol] + D-glucitol [periplasm] -> Pyruvate [cytosol] + D-Sorbitol 6-phosphate [cytosol]. D sorbitol transport via PEPPyr PTS, periplasmatic, no gene assigned.
- D-serine [extracellular space] <-> D-serine [periplasm]. D-serine diffusion extracellular to periplasm, no gene assigned.
- H+ [periplasm] + D-serine [periplasm] <-> H+ [cytosol] + D-serine [cytosol]. d_Serine transport via proton symport, periplasmatic, no gene assigned.
- L-serine [extracellular space] <-> L-serine [periplasm]. L-serine diffusion extracellular to periplasm, no gene assigned.
- H+ [periplasm] + L-serine [periplasm] <-> H+ [cytosol] + L-serine [cytosol]. L-serine reversible transport via proton symport, periplasmatic, no gene assigned.
- sulfate [extracellular space] <-> sulfate [periplasm]. sulfate diffusion extracellular to periplasm, no gene assigned.
- H+ [periplasm] + sulfate [periplasm] <-> H+ [cytosol] + sulfate [cytosol]. sulfate transport in via proton symport, periplasmatic, no gene assigned.
- ATP [cytosol] + H2O [cytosol] + sulfate [periplasm] -> ADP [cytosol] + H+ [cytosol] + phosphate [cytosol] + sulfate [cytosol]. sulfate transport via ABC system, periplasmatic (EC 3.6.3.25), no gene assigned.
- Spermidine [extracellular space] <-> Spermidine [periplasm]. Spermidine diffusion extracellular to periplasm, no gene assigned.
- ATP [cytosol] + H2O [cytosol] + Spermidine [periplasm] -> ADP [cytosol] + H+ [cytosol] + phosphate [cytosol] + Spermidine [cytosol]. spermidine transport via ABC system, periplasmatic (EC 3.6.3.31), no gene assigned.
- Succinate [extracellular space] <-> Succinate [periplasm]. Succinate diffusion extracellular to periplasm, no gene assigned.
- 2 H+ [periplasm] + Succinate [periplasm] -> 2 H+ [cytosol] + Succinate [cytosol]. succinate transport via proton symport (2 H), periplasmatic, no gene assigned.
- Succinate [cytosol] <-> Succinate [periplasm]. Succinate transport via diffusion, periplasmatic, no gene assigned.
- Sucrose [extracellular space] <-> Sucrose [periplasm]. Sucrose diffusion extracellular to periplasm, no gene assigned.
- Phosphoenolpyruvate [cytosol] + Sucrose [periplasm] -> Pyruvate [cytosol] + Sucrose 6-phosphate [cytosol]. sucrose transport via PEP:Pyr PTS, periplasmatic, no gene assigned.
- sulfoacetate [extracellular space] <-> sulfoacetate [periplasm]. sulfoacetate diffusion extracellular to periplasm, no gene assigned.
- ATP [cytosol] + H2O [cytosol] + sulfoacetate [periplasm] -> ADP [cytosol] + H+ [cytosol] + phosphate [cytosol] + sulfoacetate [cytosol]. sulfoacetate transport via ABC system, periplasmatic, no gene assigned.
- Taurine [extracellular space] <-> Taurine [periplasm]. Taurine diffusion extracellular to periplasm, no gene assigned.
- ATP [cytosol] + H2O [cytosol] + Taurine [periplasm] -> ADP [cytosol] + H+ [cytosol] + phosphate [cytosol] + Taurine [cytosol]. taurine transport via ABC system, periplasmatic (EC 3.6.3.36), no gene assigned.
- Thiamin [extracellular space] <-> Thiamin [periplasm]. Thiamin diffusion extracellular to periplasm, no gene assigned.
- H+ [cytosol] + Thiamin [periplasm] <-> H+ [periplasm] + Thiamin [cytosol]. Thiamine Transport in via Proton Antiport, periplasmatic, no gene assigned.
- Trehalose [extracellular space] <-> Trehalose [periplasm]. Trehalose diffusion extracellular to periplasm, no gene assigned.
- Phosphoenolpyruvate [cytosol] + Trehalose [periplasm] -> Pyruvate [cytosol] + alpha,alpha-Trehalose 6-phosphate [cytosol]. trehalose transport via PEP:Pyr PTS, periplasmatic (EC 2.7.1.69), no gene assigned.
- L-tryptophan [extracellular space] <-> L-tryptophan [periplasm]. L-tryptophan diffusion extracellular to periplasm, no gene assigned.
- H+ [periplasm] + L-tryptophan [periplasm] <-> H+ [cytosol] + L-tryptophan [cytosol]. L-tryptophan reversible transport via proton symport, periplasmatic, no gene assigned.
- thiosulfate(2-) [extracellular space] <-> thiosulfate(2-) [periplasm]. thiosulfate(2-) diffusion extracellular to periplasm, no gene assigned.
- ATP [cytosol] + H2O [cytosol] + thiosulfate(2-) [periplasm] -> ADP [cytosol] + H+ [cytosol] + phosphate [cytosol] + thiosulfate(2-) [cytosol]. thiosulfate transport via ABC system, periplasmatic (EC 3.6.3.25), no gene assigned.
- tetradecanoate (n-C14:0) [extracellular space] <-> tetradecanoate (n-C14:0) [periplasm]. tetradecanoate (n-C14:0) diffusion extracellular to periplasm, no gene assigned.
- H+ [periplasm] + tetradecanoate (n-C14:0) [periplasm] -> H+ [cytosol] + tetradecanoate (n-C14:0) [cytosol]. Tetradecanoate transport via proton symport, periplasmatic, no gene assigned.
- L-tyrosine [extracellular space] <-> L-tyrosine [periplasm]. L-tyrosine diffusion extracellular to periplasm, no gene assigned.
- H+ [periplasm] + L-tyrosine [periplasm] <-> H+ [cytosol] + L-tyrosine [cytosol]. L-tyrosine reversible transport via proton symport, periplasmatic, no gene assigned.
- uracil [extracellular space] <-> uracil [periplasm]. uracil diffusion extracellular to periplasm, no gene assigned.
- H+ [periplasm] + uracil [periplasm] -> H+ [cytosol] + uracil [cytosol]. uracil transport in via proton symport, periplasmatic, no gene assigned.
- L-valine [extracellular space] <-> L-valine [periplasm]. L-valine diffusion extracellular to periplasm, no gene assigned.
- H+ [periplasm] + L-valine [periplasm] <-> H+ [cytosol] + L-valine [cytosol]. L-valine reversible transport via proton symport, periplasmatic, no gene assigned.
- Xanthine [extracellular space] <-> Xanthine [periplasm]. Xanthine diffusion extracellular to periplasm, no gene assigned.
- H+ [periplasm] + Xanthine [periplasm] -> H+ [cytosol] + Xanthine [cytosol]. xanthine transport in via proton symport, periplasmatic, no gene assigned.